246787.0 (lanl/friendlyNets): Purine metabolism
Organism: Bacteroides cellulosilyticus
65 reactions and 53 genes.
The model file names no subsystems; reactions are grouped by the subsystem or pathway that their identifiers have in BiGG, VMH, KEGG or MetaCyc, so a group may be only a fragment of its pathway.

1. XTP pyrophosphohydrolase, EC 3.6.1.-, 3.6.1.19, 3.6.1.66
   XTP + H2O -> XMP + PPi + 2 H+  (cytosol)
   Genes: QUT88951.1

2. Xanthosine-5'-phosphate:L-glutamine amido-ligase (AMP-forming), EC 6.3.5.2
   H2O + ATP + L-Glutamine + XMP -> PPi + AMP + L-Glutamate + 3 H+ + GMP  (cytosol)
   Genes: QUT92994.1 or QUT93365.1 or QUT92994.1 or QUT93365.1

3. Guanosine 5'-monophosphate phosphohydrolase, EC 3.1.3.5
   GMP + H2O -> Guanosine + Phosphate  (cytosol)
   Genes: QUT91735.1 or QUT89656.1 or QUT89655.1 or QUT90915.1 or QUT93318.1

4. guanosine:phosphate alpha-D-ribosyltransferase, EC 2.4.2.1, 2.4.2.15
   Phosphate + Guanosine <-> Guanine + Ribose 1-phosphate  (cytosol)
   Genes: QUT92616.1 or QUT90155.1

5. GMP:diphosphate 5-phospho-alpha-D-ribosyltransferase, EC 2.4.2.22, 2.4.2.7, 2.4.2.8
   PRPP + Guanine -> PPi + H+ + GMP  (cytosol)
   Genes: QUT93059.1

6. ATP:GMP phosphotransferase, EC 2.7.4.8
   ATP + H+ + GMP <-> ADP + GDP  (cytosol)
   Genes: QUT90239.1

7. Deoxyguanosine:orthophosphate ribosyltransferase, EC 2.4.2.1, 2.4.2.4
   Phosphate + Deoxyguanosine <-> Guanine + deoxyribose-1-phosphate  (cytosol)
   Genes: QUT92616.1 or QUT90155.1

8. Guanine aminohydrolase, EC 3.5.4.3
   H2O + H+ + Guanine -> NH3 + XAN  (cytosol)
   Genes: QUT90605.1 or QUT90753.1

9. XMP:pyrophosphate phosphoribosyltransferase, EC 2.4.2.22, 2.4.2.8
   XAN + PRPP -> PPi + H+ + XMP  (cytosol)
   Genes: QUT91135.1

10. Xanthosine 5'-phosphate phosphohydrolase, EC 3.1.3.5
   H2O + XMP -> Xanthosine + Phosphate  (cytosol)
   Genes: QUT89656.1 or QUT89655.1 or QUT90915.1 or QUT93318.1 or QUT91735.1

11. Xanthosine:orthophosphate ribosyltransferase, EC 2.4.2.-, 2.4.2.1
   Phosphate + Xanthosine <-> XAN + Ribose 1-phosphate  (cytosol)
   Genes: QUT92616.1 or QUT90155.1

12. inosine:phosphate alpha-D-ribosyltransferase, EC 2.4.2.1, 2.4.2.15
   Inosine + Phosphate <-> Ribose 1-phosphate + HYXN  (cytosol)
   Genes: QUT92616.1 or QUT90155.1

13. IMP:diphosphate phospho-D-ribosyltransferase, EC 2.4.2.8
   PRPP + HYXN -> IMP + PPi + H+  (cytosol)
   Genes: QUT93059.1

14. IMP:L-aspartate ligase (GDP-forming), EC 6.3.4.4
   GTP + L-Aspartate + IMP -> Phosphate + GDP + 2 H+ + Adenylosuccinate  (cytosol)
   Genes: QUT90175.1

15. N6-(1,2-dicarboxyethyl)AMP AMP-lyase (fumarate-forming), EC 4.3.2.2
   Adenylosuccinate <-> AMP + Fumarate  (cytosol)
   Genes: QUT89761.1 or QUT89761.1

16. 1-(5'-Phosphoribosyl)-5-amino-4-(N-succinocarboxamide)-imidazole AMP-lyase, EC 4.3.2.2
   SAICAR <-> H+ + Fumarate + AICAR  (cytosol)
   Genes: QUT89761.1

17. 1-(5'-Phosphoribosyl)-5-amino-4-imidazolecarboxamide:pyrophosphate phosphoribosyltransferase, EC 2.4.2.7
   AICAR + PPi + H+ <-> 5-Amino-4-imidazolecarboxyamide + PRPP  (cytosol)
   Genes: QUT89061.1

18. AMP:diphosphate phospho-D-ribosyltransferase, EC 2.4.2.7, 2.4.2.8
   PRPP + Adenine -> PPi + AMP + H+  (cytosol)
   Genes: QUT89061.1

19. 5-phosphoribosylamine:diphosphate phospho-alpha-D-ribosyltransferase (glutamate-amidating), EC 2.4.2.14
   H2O + L-Glutamine + PRPP -> 5-Phosphoribosylamine + PPi + L-Glutamate + H+  (cytosol)
   Genes: QUT91789.1 or QUT92833.1

20. 5-Phospho-D-ribosylamine:glycine ligase (ADP-forming), EC 6.3.4.13
   ATP + Glycine + 5-Phosphoribosylamine -> ADP + Phosphate + H+ + GAR  (cytosol)
   Genes: QUT88815.1

21. 10-Formyltetrahydrofolate:5'-phosphoribosylglycinamide formyltransferase, EC 2.1.2.2
   10-Formyltetrahydrofolate + GAR <-> H+ + Tetrahydrofolate + N-Formyl-GAR  (cytosol)
   Genes: QUT89238.1

22. 10-Formyltetrahydrofolate:5'-phosphoribosyl-5-amino-4-imidazolecarboxamide formyltransferase, EC 2.1.2.3
   10-Formyltetrahydrofolate + AICAR <-> Tetrahydrofolate + FAICAR  (cytosol)
   Genes: QUT88225.1 or QUT93311.1

23. IMP 1,2-hydrolase (decyclizing), EC 2.1.2.3, 3.5.4.10
   H2O + IMP <-> FAICAR  (cytosol)
   Genes: QUT88225.1

24. 5'-Phosphoribosylformylglycinamide:L-glutamine amido-ligase (ADP-forming), EC 6.3.5.3
   H2O + ATP + L-Glutamine + N-Formyl-GAR -> ADP + Phosphate + L-Glutamate + H+ + 5'-Phosphoribosylformylglycinamidine  (cytosol)
   Genes: QUT90314.1 and QUT90314.1

25. 2-(Formamido)-N1-(5-phosphoribosyl)acetamidine cyclo-ligase (ADP-forming), EC 6.3.3.1
   5'-Phosphoribosylformylglycinamidine + ATP -> AIR + ADP + Phosphate + H+  (cytosol)
   Genes: QUT93078.1

26. Inosine 5'-monophosphate phosphohydrolase, EC 3.1.3.5, 3.1.3.99
   H2O + IMP -> Phosphate + Inosine  (cytosol)
   Genes: QUT89656.1 or QUT89655.1 or QUT90915.1 or QUT91735.1 or QUT93318.1

27. IMP:NAD+ oxidoreductase, EC 1.1.1.205
   H2O + NAD + IMP <-> NADH + H+ + XMP  (cytosol)
   Genes: QUT89746.1

28. Deoxyinosine:orthophosphate ribosyltransferase, EC 2.4.2.1, 2.4.2.4
   Phosphate + Deoxyinosine <-> HYXN + deoxyribose-1-phosphate  (cytosol)
   Genes: QUT92616.1 or QUT90155.1

29. Deoxyadenosine:orthophosphate ribosyltransferase, EC 2.4.2.1
   Phosphate + Deoxyadenosine <-> deoxyribose-1-phosphate + Adenine  (cytosol)
   Genes: QUT92616.1 or QUT90155.1

30. AMP phosphoribohydrolase, EC 3.2.2.4
   H2O + AMP <-> ribose-5-phosphate + Adenine  (cytosol)
   Genes: QUT91702.1

31. Adenosine:phosphate alpha-D-ribosyltransferase, EC 2.4.2.1
   Phosphate + Adenosine <-> Adenine + Ribose 1-phosphate  (cytosol)
   Genes: QUT92616.1 or QUT90155.1

32. guanosine-3',5'-bis(diphosphate) 3'-diphosphohydrolase, EC 3.1.7.2
   Guanosine 3',5'-bis(diphosphate) + H2O -> PPi + GDP  (cytosol)
   Genes: QUT93326.1 or QUT92659.1

33. ATP:AMP phosphotransferase, EC 2.7.4.3
   ATP + AMP + H+ <-> 2 ADP  (cytosol)
   Genes: QUT93060.1

34. 2'-Deoxyguanosine 5'-triphosphate:oxydized-thioredoxin 2'-oxidoreductase, EC 1.17.4.2
   GTP + trdrd -> H2O + dGTP + trdox  (cytosol)
   Genes: QUT92117.1 or QUT91855.1

35. dGTP:pyruvate 2-O-phosphotransferase, EC 2.7.1.40
   dGTP + Pyruvate <-> dGDP + Phosphoenolpyruvate + H+  (cytosol)
   Genes: QUT88619.1

36. dATP:pyruvate 2-O-phosphotransferase, EC 2.7.1.40
   Pyruvate + dATP <-> Phosphoenolpyruvate + H+ + dADP  (cytosol)
   Genes: QUT88619.1

37. ATP:dAMP phosphotransferase, EC 2.7.4.11, 2.7.4.3
   dAMP + ATP + H+ <-> ADP + dADP  (cytosol)
   Genes: QUT93060.1

38. ATP:dADP phosphotransferase, EC 2.7.4.6
   ATP + dADP <-> ADP + dATP  (cytosol)
   Genes: QUT92761.1

39. ATP:(d)GMP phosphotransferase, EC 2.7.4.12, 2.7.4.8
   ATP + H+ + dGMP <-> ADP + dGDP  (cytosol)
   Genes: QUT90239.1

40. ATP:dGDP phosphotransferase, EC 2.7.4.6
   ATP + dGDP <-> ADP + dGTP  (cytosol)
   Genes: QUT92761.1

41. 2'-Deoxyguanosine 5'-triphosphate diphosphohydrolase, EC 3.6.1.-, 3.6.1.19
   H2O + dGTP -> PPi + 2 H+ + dGMP  (cytosol)
   Genes: QUT92784.1

42. 2'-Deoxyguanosine 5'-monophosphate phosphohydrolase, EC 3.1.3.5
   dGMP + H2O -> Deoxyguanosine + Phosphate  (cytosol)
   Genes: QUT89656.1 or QUT89655.1 or QUT90915.1 or QUT93318.1 or QUT91735.1

43. ATP:GDP phosphotransferase, EC 2.7.4.6
   ATP + GDP <-> ADP + GTP  (cytosol)
   Genes: QUT92761.1

44. Adenosine 5'-monophosphate phosphohydrolase, EC 3.1.3.5
   H2O + AMP -> Phosphate + Adenosine  (cytosol)
   Genes: QUT89656.1 or QUT89655.1 or QUT90915.1 or QUT93318.1

45. 5-carboxyamino-1-(5-phospho-D-ribosyl)imidazole carboxymutase, EC 5.4.99.18
   5-phosphoribosyl-5-carboxyaminoimidazole <-> 5'-Phosphoribosyl-4-carboxy-5-aminoimidazole  (cytosol)
   Genes: QUT88509.1

46. 1-(5-Phosphoribosyl)-5-amino-4-carboxyimidazole:L-aspartate ligase (ADP-forming), EC 6.3.2.6
   5'-Phosphoribosyl-4-carboxy-5-aminoimidazole + ATP + L-Aspartate -> SAICAR + ADP + Phosphate + H+  (cytosol)
   Genes: QUT93069.1

47. ATP:IDP phosphotransferase, EC 2.7.4.6
   ATP + IDP <-> ADP + ITP  (cytosol)
   Genes: QUT92761.1

48. Inosine 5'-triphosphate pyrophosphohydrolase, EC 3.6.1.-, 3.6.1.19, 3.6.1.8
   ITP + H2O -> PPi + 2 H+ + IMP  (cytosol)
   Genes: QUT88951.1

49. 2'-Deoxyadenosine 5'-diphosphate:oxidized-thioredoxin 2'-oxidoreductase, EC 1.17.4.1
   ADP + trdrd -> H2O + dADP + trdox  (cytosol)
   Genes: QUT90887.1 or QUT90888.1

50. ATP:sulfate adenylyltransferase, EC 2.7.7.4
   ATP + Sulfate -> PPi + APS  (cytosol)
   Genes: QUT90824.1 or QUT90825.1

51. ATP:adenylylsulfate 3'-phosphotransferase, EC 2.7.1.25
   ATP + APS -> 3-phosphoadenylylsulfate + ADP + H+  (cytosol)
   Genes: QUT90823.1

52. GTP:pyruvate 2-O-phosphotransferase, EC 2.7.1.40
   Pyruvate + GTP -> GDP + Phosphoenolpyruvate + H+  (cytosol)
   Genes: QUT88619.1

53. ATP:GTP 3'-diphosphotransferase, EC 2.7.6.5
   ATP + GTP -> Guanosine 5'-triphosphate,3'-diphosphate + AMP + 2 H+  (cytosol)
   Genes: QUT91317.1 or QUT93326.1

54. ATP diphosphate-lyase (cyclizing; 3',5'-cyclic-AMP-forming), EC 4.6.1.1
   ATP -> cAMP + PPi + H+  (cytosol)
   Genes: QUT92631.1 or QUT91503.1

55. 2',3'-Cyclic AMP 3'-nucleotidohydrolase, EC 3.1.4.16
   2',3'-Cyclic AMP + H2O -> 3'-AMP + H+  (cytosol)
   Genes: QUT90915.1

56. 2',3'-Cyclic GMP 3'-nucleotidohydrolase, EC 3.1.4.16
   2',3'-Cyclic GMP + H2O -> Gp + H+  (cytosol)
   Genes: QUT90915.1

57. GTP phosphohydrolase (vesicle-releasing), EC 3.6.1.15, 3.6.1.5, 3.6.5.1
   H2O + GTP -> Phosphate + GDP + H+  (cytosol)
   Genes: QUT88090.1 or QUT93417.1

58. 2'-Deoxyadenosine 5'-monophosphate phosphohydrolase, EC 3.1.3.5
   H2O + dAMP -> Phosphate + Deoxyadenosine  (cytosol)
   Genes: QUT89656.1 or QUT89655.1 or QUT90915.1 or QUT91735.1 or QUT93318.1

59. GTP diphosphohydrolase (diphosphate-forming), EC 3.6.1.19, 3.6.1.8
   H2O + GTP -> PPi + 2 H+ + GMP  (cytosol)
   Genes: QUT92784.1

60. 2'-Deoxyguanosine 5'-diphosphate:oxidized-thioredoxin 2'-oxidoreductase, EC 1.17.4.1
   GDP + trdrd -> H2O + dGDP + trdox  (cytosol)
   Genes: QUT90887.1 or QUT90888.1 or QUT92602.1 or QUT90580.1 or QUT93394.1 or QUT90581.1 or QUT92495.1

61. ATP diphosphohydrolase (diphosphate-forming), EC 3.6.1.8
   H2O + ATP -> PPi + AMP + 2 H+  (cytosol)
   Genes: QUT92784.1

62. ATP:dIDP phosphotransferase, EC 2.7.4.6
   dIDP + ATP <-> ADP + dITP  (cytosol)
   Genes: QUT92761.1

63. 2'-Deoxyinosine-5'-triphosphate pyrophosphohydrolase, EC 3.6.1.-, 3.6.1.19
   dITP + H2O -> dIMP + PPi + 2 H+  (cytosol)
   Genes: QUT88951.1

64. 2'-Deoxyadenosine 5'-triphosphate:oxydized-thioredoxin 2'-oxidoreductase, EC 1.17.4.2
   ATP + trdrd -> H2O + dATP + trdox  (cytosol)
   Genes: QUT92117.1 or QUT91855.1

65. rxn04457
   5-Hydroxy-2-oxo-4-ureido-2,5-dihydro-1H-imidazole-5-carboxylate -> (R)-Allantoin + CO2  (cytosol)

Genes: QUT93059.1, QUT92616.1, QUT90155.1, QUT89761.1, QUT89061.1, QUT88951.1, QUT90823.1, QUT93326.1, QUT92659.1, QUT93060.1, QUT91735.1, QUT89656.1, QUT89655.1, QUT90915.1, QUT93318.1, QUT91702.1, QUT88619.1, QUT92994.1, QUT93365.1, QUT92117.1, QUT91855.1, QUT91789.1, QUT92833.1, QUT92761.1, QUT90175.1, QUT90239.1, QUT93069.1, QUT91135.1, QUT88225.1, QUT88509.1, QUT88815.1, QUT90887.1, QUT90888.1, QUT90824.1, QUT90825.1, QUT91317.1, QUT92631.1, QUT91503.1, QUT93078.1, QUT93311.1, QUT89746.1, QUT88090.1, QUT93417.1, QUT92784.1, QUT90314.1, QUT92602.1, QUT90580.1, QUT93394.1, QUT90581.1, QUT92495.1, QUT90605.1, QUT90753.1, QUT89238.1